One subsystem of ah2.chip9.200301_constrained (YahyaFarooqi/AntiGEM), a genome-scale metabolic model of Bacillus subtilis subsp. subtilis str. 168: 9 reactions and 11 genes.
The model file names no subsystems; reactions are grouped by the subsystem or pathway that their identifiers have in BiGG, VMH, KEGG or MetaCyc, so a group may be only a fragment of its pathway.

reaction | equation | compartment | EC | gene rule | PMID
Aspartate kinase | L-Aspartate + ATP => 4-Phospho-L-aspartate + ADP | cytosol | 2.7.2.4 | dapG [BSU16760] or lysCA [BSU28470] or thrD [BSU03790] | -
Aspartate-semialdehyde dehydrogenase | 4-Phospho-L-aspartate + H+ + NADPH => L-Aspartate 4-semialdehyde + NADP+ + Phosphate | cytosol | 1.2.1.11 | asd [BSU16750] | -
Dihydrodipicolinate synthase | L-Aspartate 4-semialdehyde + Pyruvate => 2,3-Dihydrodipicolinate + 2 H2O + H+ | cytosol | - | dapA [BSU16770] | -
Dihydrodipicolinate reductase (NADPH) | 2,3-Dihydrodipicolinate + H+ + NADPH => NADP+ + 2,3,4,5-Tetrahydrodipicolinate | cytosol | 1.3.1.26 | dapB [BSU22490] | -
Homoserine dehydrogenase (NADPH) | L-Aspartate 4-semialdehyde + H+ + NADPH => L-Homoserine + NADP+ | cytosol | 1.1.1.3 | hom [BSU32260] | -
Homoserine kinase | ATP + L-Homoserine => ADP + H+ + O-Phospho-L-homoserine | cytosol | 2.7.1.39 | thrB [BSU32240] | -
Threonine synthase | H2O + O-Phospho-L-homoserine => Phosphate + L-Threonine | cytosol | 4.2.3.1 | thrC [BSU32250] | -
Diaminopimelate epimerase | LL-2,6-Diaminoheptanedioate => Meso-2,6-Diaminoheptanedioate | cytosol | 5.1.1.7 | dapF [BSU32170] | -
Diaminopimelate decarboxylase | Meso-2,6-Diaminoheptanedioate + H+ => CO2 + L-Lysine | cytosol | 4.1.1.20 | lysA [BSU23380] | -

Genes: asd, dapG, lysCA, thrD, lysA, dapF, dapB, dapA, hom, thrB, thrC

Subsystem: Threonine and Lysine Metabolism